# Cardiolipin Biosynthesis CL(i-13:0/a-15:0/i-17:0/i-12:0) (SMP0055790, PW056707)

Organism: Homo sapiens
Category: Metabolite Pathway / Disease

## Summary
Cardiolipin (CL) is an important component of the inner mitochondrial membrane where it constitutes about 20% of the total lipid composition. It is essential for the optimal function of numerous enzymes that are involved in mitochondrial energy metabolism. (Wikipedia) Cardiolipin biosynthesis occurs mainly in the mitochondria, but there also exists an alternative synthesis route for CDP-diacylglycerol that takes place in the endoplasmic reticulum. This second route may supplement this pathway. All membrane-localized enzymes are coloured dark green in the image. First, dihydroxyacetone phosphate (or glycerone phosphate) from glycolysis is used by the cytosolic enzyme glycerol-3-phosphate dehydrogenase [NAD(+)] to synthesize sn-glycerol 3-phosphate. Second, the mitochondrial outer membrane enzyme glycerol-3-phosphate acyltransferase esterifies an acyl-group to the sn-1 position of sn-glycerol 3-phosphate to form 1-acyl-sn-glycerol 3-phosphate (lysophosphatidic acid or LPA). Third, the enzyme 1-acyl-sn-glycerol-3-phosphate acyltransferase converts LPA into phosphatidic acid (PA or 1,2-diacyl-sn-glycerol 3-phosphate) by esterifying an acyl-group to the sn-2 position of the glycerol backbone. PA is then transferred to the inner mitochondrial membrane to continue cardiolipin synthesis. Fourth, magnesium-dependent phosphatidate cytidylyltransferase catalyzes the conversion of PA into CDP-diacylglycerol. Fifth, CDP-diacylglycerol--glycerol-3-phosphate 3-phosphatidyltransferase synthesizes phosphatidylglycerophosphate (PGP). Sixth, phosphatidylglycerophosphatase and protein-tyrosine phosphatase dephosphorylates PGP to form phosphatidylglycerol (PG). Last, cardiolipin synthase catalyzes the synthesis of cardiolipin by transferring a phosphatidyl group from a second CDP-diacylglycerol to PG. It requires a divalent metal cation cofactor. Newly synthesized cardiolipins undergo remodeling, a process carried out by the enzyme tafazzin. A mutated tafazzin gene disrupts this post-synthetic remodeling and causes Barth syndrome (BTHS), an X-linked human disease (PMID: 16973164). BTHS patients seem to lack acyl specificity and consequently, many potential cardiolipin species can exist (PMID: 16226238).

## Proteins
Phosphatidate cytidylyltransferase 2 (CDS2, O95674); Cardiolipin synthase (CRLS1, Q9UJA2); CDP-diacylglycerol--glycerol-3-phosphate 3-phosphatidyltransferase, mitochondrial (PGS1, Q32NB8); Glycerol-3-phosphate acyltransferase 1, mitochondrial (GPAM, Q9HCL2); Glycerol-3-phosphate dehydrogenase [NAD(+)], cytoplasmic (GPD1, P21695); Phosphatidylglycerophosphatase and protein-tyrosine phosphatase 1 (PTPMT1, Q8WUK0); 1-acyl-sn-glycerol-3-phosphate acyltransferase epsilon (AGPAT5, Q9NUQ2)

## Metabolites
Anteisopentadecanoyl-CoA; CDP-DG(i-13:0/a-15:0); CDP-DG(i-17:0/i-12:0); CL(i-13:0/a-15:0/i-17:0/i-12:0); Coenzyme A; Cytidine monophosphate; Cytidine triphosphate; Dihydroxyacetone phosphate; Glycerol 3-phosphate; Hydrogen Ion; Isotridecanoyl-CoA; LPA(i-13:0/0:0); NAD; NADH; PA(i-13:0/a-15:0); PG(i-13:0/a-15:0); PGP(i-13:0/a-15:0); Phosphate; Pyrophosphate; Water

## Reactions
1. NADH + Dihydroxyacetone phosphate + Hydrogen Ion => NAD + Glycerol 3-phosphate; enzyme: Glycerol-3-phosphate dehydrogenase [NAD(+)], cytoplasmic (GPD1)
2. Isotridecanoyl-CoA + Glycerol 3-phosphate => Coenzyme A + LPA(i-13:0/0:0); enzyme: Glycerol-3-phosphate acyltransferase 1, mitochondrial (GPAM)
3. LPA(i-13:0/0:0) + Anteisopentadecanoyl-CoA => Coenzyme A + PA(i-13:0/a-15:0); enzyme: 1-acyl-sn-glycerol-3-phosphate acyltransferase epsilon (AGPAT5)
4. Cytidine triphosphate + PA(i-13:0/a-15:0) => CDP-DG(i-13:0/a-15:0) + Pyrophosphate; enzyme: Phosphatidate cytidylyltransferase 2 (CDS2); EC 2.7.7.41
5. CDP-DG(i-13:0/a-15:0) + Glycerol 3-phosphate => PGP(i-13:0/a-15:0) + Cytidine monophosphate; enzyme: CDP-diacylglycerol--glycerol-3-phosphate 3-phosphatidyltransferase, mitochondrial (PGS1); EC 2.7.8.5
6. PGP(i-13:0/a-15:0) + Water => PG(i-13:0/a-15:0) + Phosphate; enzyme: Phosphatidylglycerophosphatase and protein-tyrosine phosphatase 1 (PTPMT1)
7. PG(i-13:0/a-15:0) + CDP-DG(i-17:0/i-12:0) => CL(i-13:0/a-15:0/i-17:0/i-12:0) + Cytidine monophosphate; enzyme: Cardiolipin synthase (CRLS1)

## Linked pathways
Glycolysis via Dihydroxyacetone phosphate

## References
PMID 16678169, PMID 21173190, PMID 22409430, PMID 18238778, PMID 16460752, PMID 24549054, PMID 7772607, PMID 14702039, PMID 17974005